Folate biosynthesis in Methanocorpusculum labreanum (strain ATCC 43576 / DSM 4855 / Z)
Subsystem of Path2Models BMID000000140416, a genome-scale metabolic model of Methanocorpusculum labreanum (strain ATCC 43576 / DSM 4855 / Z). It holds 9 reactions and 7 genes.
The model assigns no subsystems; reactions are grouped by the KEGG pathway of their KEGG reaction, so a group may be only a fragment of its pathway. Arrows are two-way because the pipeline did not curate directions.

1. GTP 8,9-lyase (cyclic pyranopterin monophosphate-forming), EC 4.1.99.18
   H2O + GTP <=> diphosphate(3-) + cyclic pyranopterin monophosphate hydrate  (intracellular)
   Genes: moaA [Mlab_1255] or moaC [Mlab_1345]

2. R09395
   cyclic pyranopterin monophosphate hydrate + 2 a sulfur acceptor <=> Molybdopterin  (intracellular)
   Genes: MLAB_RS00985 [Mlab_0189] or MLAB_RS02530 [Mlab_0479]

3. 2-amino-4-hydroxy-6-hydroxymethyl-7,8-dihydropteridine-diphosphate:4-aminobenzoate 2-amino-4-hydroxydihydropteridine-6-methenyltransferase, EC 2.5.1.15
   2-Amino-4-hydroxy-6-hydroxymethyl-7,8-dihydropteridine diphosphate + 4-aminobenzoate <=> diphosphate(3-) + 7,8-dihydropteroate  (intracellular)
   Genes: folP [Mlab_1357]

4. 2-amino-4-hydroxy-6-hydroxymethyl-7,8-dihydropteridine:4-aminobenzoate 2-amino-4-hydroxydihydropteridine-6-methenyltransferase, EC 2.5.1.15
   H2O + 7,8-dihydropteroate <=> 4-aminobenzoate + 2-amino-6-(hydroxymethyl)-7,8-dihydropteridin-4-ol  (intracellular)
   Genes: folP [Mlab_1357]

5. 2-amino-4-hydroxy-6-(D-erythro-1,2,3-trihydroxypropyl)-7,8-dihydropteridine glycolaldehyde-lyase, EC 4.1.2.25
   7,8-dihydroneopterin <=> glycolaldehyde + 2-amino-6-(hydroxymethyl)-7,8-dihydropteridin-4-ol  (intracellular)

6. ATP:2-amino-4-hydroxy-6-hydroxymethyl-7,8-dihydropteridine 6'-pyrophosphotransferase, EC 2.7.6.3
   H(+) + 2-Amino-4-hydroxy-6-hydroxymethyl-7,8-dihydropteridine diphosphate + AMP <=> ATP + 2-amino-6-(hydroxymethyl)-7,8-dihydropteridin-4-ol  (intracellular)

7. 6-carboxy-5,6,7,8-tetrahydropterin ammonia-lyase, EC 4.3.99.3
   H(+) + 6-carboxy-5,6,7,8-tetrahydropterin <=> NH4(+) + 7-carboxy-7-deazaguanine  (intracellular)
   Genes: MLAB_RS08550 [Mlab_1617]

8. 7-carboxy-7-carbaguanine:ammonia ligase (ADP-forming), EC 6.3.4.20
   H(+) + H2O + 7-cyano-7-deazaguanine + ADP + phosphate <=> NH4(+) + ATP + 7-carboxy-7-deazaguanine  (intracellular)
   Genes: queC [Mlab_1618]

9. R04621, EC 3.6.1.-
   phosphate + 7,8-dihydroneopterin <=> 7,8-dihydroneopterin 3'-phosphate(2-) + H2O  (intracellular)

Genes: folP, moaA, moaC, MLAB_RS00985, MLAB_RS02530, MLAB_RS08550, queC